indole-3-acetate biosynthesis VI (bacteria) in an organism or community that the file does not name
Subsystem of agita_genomic (mishakula-group/Dechloromonas_agitata_GSM), a genome-scale metabolic model of an organism or community that the file does not name. It holds 9 reactions and 1 gene.

- 2-Oxoglutarate-c0 + L-Aspartate-c0 ⇌ L-Glutamate-c0 + Oxaloacetate-c0 in the cytosol. L-Aspartate:2-oxoglutarate aminotransferase (EC 2.6.1.1, 2.6.1.57, 2.6.1.27), encoded by NZ_KI912532_1_2686672_2685488. KEGG R00355; MetaNetX MNXR96079.
- 2-Oxoglutarate-c0 + L-Tryptophan-c0 ⇌ L-Glutamate-c0 + Indolepyruvate-c0 in the cytosol. L-Tryptophan:2-oxoglutarate aminotransferase (EC 2.6.1.1, 2.6.1.57, 2.6.1.27), encoded by NZ_KI912532_1_2686672_2685488. KEGG R00684; MetaNetX MNXR104947.
- 2-Oxoglutarate-c0 + L-Phenylalanine-c0 ⇌ L-Glutamate-c0 + Phenylpyruvate-c0 in the cytosol. L-Phenylalanine:2-oxoglutarate aminotransferase (EC 2.6.1.57), encoded by NZ_KI912532_1_2686672_2685488. MetaNetX MNXR102631.
- 2-Oxoglutarate-c0 + L-Tyrosine-c0 ⇌ L-Glutamate-c0 + p-hydroxyphenylpyruvate-c0 in the cytosol. L-tyrosine:2-oxoglutarate aminotransferase (EC 2.6.1.57), encoded by NZ_KI912532_1_2686672_2685488. KEGG R00734; MetaNetX MNXR105000.
- 2-Oxoglutarate-c0 + L-Cysteine-c0 ⇌ L-Glutamate-c0 + Mercaptopyruvate-c0 in the cytosol. L-Cysteine:2-oxoglutarate aminotransferase (EC 2.6.1.1, 2.6.1.57, 2.6.1.27), encoded by NZ_KI912532_1_2686672_2685488. KEGG R00895, R00896; MetaNetX MNXR96990.
- 2-Oxoglutarate-c0 + L-Cysteate-c0 ⇌ L-Glutamate-c0 + 3-Sulfopyruvate-c0 in the cytosol. L-cysteate:2-oxoglutarate aminotransferase (EC 2.6.1.1, 2.6.1.57, 2.6.1.27), encoded by NZ_KI912532_1_2686672_2685488. KEGG R02433; MetaNetX MNXR95161.
- 2-Oxoglutarate-c0 + 3-Sulfinoalanine-c0 ⇌ L-Glutamate-c0 + 3-Sulfinopyruvate in the cytosol. 3-Sulfino-L-alanine:2-oxoglutarate aminotransferase (EC 2.6.1.1, 2.6.1.57, 2.6.1.27), encoded by NZ_KI912532_1_2686672_2685488. KEGG R02619; MetaNetX MNXR107620.
- 2-Oxoglutarate-c0 + 5-Hydroxy-L-tryptophan ⇌ L-Glutamate-c0 + 5-Hydroxyindolepyruvate in the cytosol. 5-Hydroxy-L-tryptophan:2-oxoglutarate aminotransferase (EC 2.6.1.1, 2.6.1.57, 2.6.1.27), encoded by NZ_KI912532_1_2686672_2685488. MetaNetX MNXR107675.
- 2-Oxoglutarate-c0 + L-erythro-4-Hydroxyglutamate-c0 ⇌ L-Glutamate-c0 + (2R)-2-hydroxy-4-oxopentanedioate in the cytosol. L-erythro-4-Hydroxyglutamate:2-oxoglutarate aminotransferase (EC 2.6.1.1, 2.6.1.57, 2.6.1.27), encoded by NZ_KI912532_1_2686672_2685488.